One subsystem of AGORA2 Escherichia coli UMNF18, a genome-scale metabolic model of Escherichia coli UMNF18, version 2.01: 77 reactions and 49 genes.

1. 2,3-Cyclic UMP 3-nucleotidohydrolase, EC 3.1.4.16
   2,3-cyclic UMP(1-) + Water => 3-UMP(2-) + proton  (cytosol)
   Genes: UMNF18_RS02845

2. 2,3-Cyclic CMP 3-nucleotidohydrolase, EC 3.1.4.16
   2,3-Cyclic CMP + Water => 3-cmp + proton  (cytosol)
   Genes: UMNF18_RS02845

3. 2,3-Cyclic AMP 3-nucleotidohydrolase, EC 3.1.4.16
   2,3-Cyclic AMP + Water => 3-AMP(2-) + proton  (cytosol)
   Genes: UMNF18_RS02845

4. 2,3-Cyclic GMP 3-nucleotidohydrolase, EC 3.1.4.16
   2,3-Cyclic GMP + Water => 3-GMP + proton  (cytosol)
   Genes: UMNF18_RS02845

5. Adenylate Kinase, EC 2.7.4.3
   AMP + ATP <=> 2 ADP  (cytosol)
   Genes: 1050617.5.448_17.peg

6. adenylate kinase (Inorganic triphosphate), EC 2.7.4.3
   AMP + triphosphate(5-) <=> ADP + Diphosphate  (cytosol)
   Genes: UMNF18_RS23865

7. Adentylate Kinase (GTP), EC 2.7.4.10, 2.7.4.4
   AMP + GTP <=> ADP + GDP  (cytosol)
   Genes: 1050617.5.448_17.peg

8. Adenylate Cyclase, EC 4.6.1.1
   ATP => 3,5-cyclic AMP(1-) + Diphosphate  (cytosol)
   Genes: (UMNF18_RS04915 or UMNF18_RS08615) or (UMNF18_RS04915 or UMNF18_RS08615)

9. ADPribose Diphosphatase, EC 3.6.1.13
   ADPribose + Water => AMP + 2 proton + alpha-D-Ribose 5-phosphate  (cytosol)
   Genes: UMNF18_RS08705

10. AMP nucleosidase, EC 3.2.2.4
   AMP + Water => Adenine + alpha-D-Ribose 5-phosphate  (cytosol)
   Genes: UMNF18_RS14765

11. adenine deaminase, EC 3.5.4.2
   Adenine + Water + proton => Hypoxanthine + Ammonium  (cytosol)
   Genes: UMNF18_RS05595

12. hypoxanthine dehydrogenase, EC 1.17.1.4
   Water + Hypoxanthine + Nicotinamide adenine dinucleotide => proton + Nicotinamide adenine dinucleotide - reduced + Xanthine  (cytosol)
   Genes: UMNF18_RS24740 or UMNF18_RS09715 or UMNF18_RS09710 or UMNF18_RS09705

13. Purine-Nucleoside Phosphorylase (Xanthosine), EC 2.4.2.-, 2.4.2.1
   hydrogenphosphate + xanthosine <=> alpha-D-Ribose 1-phosphate + Xanthine  (cytosol)
   Genes: UMNF18_RS01735 or UMNF18_RS12300

14. Purine-Nucleoside Phosphorylase (Adenosine), EC 2.4.2.1
   Adenosine + hydrogenphosphate <=> Adenine + alpha-D-Ribose 1-phosphate  (cytosol)
   Genes: UMNF18_RS01735 or UMNF18_RS12300

15. Ap4A hydrolase, EC 3.6.1.41
   P(1),P(4)-bis(5-adenosyl) tetraphosphate(4-) + Water => 2 ADP + 2 proton  (cytosol)
   Genes: UMNF18_RS25730

16. 3, 5-Bisphosphate Nucleotidase, EC 3.1.3.7, 3.1.3.97
   Water + adenosine 3,5-bismonophosphate(4-) => AMP + hydrogenphosphate  (cytosol)
   Genes: UMNF18_RS02840

17. ATPcytidine 5-Phosphotransferase, EC 2.7.1.213, 2.7.1.48
   ATP + Cytidine => ADP + CMP + proton  (cytosol)
   Genes: UMNF18_RS14300

18. cytidine kinase (GTP), EC 2.7.1.213, 2.7.1.48
   Cytidine + GTP => CMP + GDP + proton  (cytosol)
   Genes: UMNF18_RS14300

19. Cytidylate Kinase (CMP), EC 2.7.4.14, 2.7.4.25
   ATP + CMP <=> ADP + CDP  (cytosol)
   Genes: UMNF18_RS21365

20. adenylate kinase (CTP)
   AMP + CTP <=> ADP + CDP  (cytosol)
   Genes: 1050617.5.448_17.peg

21. Nucleoside-Diphosphate Kinase (ATP:CDP), EC 2.7.4.6
   ATP + CDP <=> ADP + CTP  (cytosol)
   Genes: UMNF18_RS11770

22. dCTP deaminase, EC 3.5.4.13
   CTP + Water + proton => Ammonium + UTP  (cytosol)
   Genes: UMNF18_RS14305

23. CTP Synthase (NH3), EC 6.3.4.2
   ATP + Ammonium + UTP => ADP + CTP + 2 proton + hydrogenphosphate  (cytosol)
   Genes: UMNF18_RS10135

24. ribonucleoside-triphosphate reductase (CTP), EC 1.17.4.2
   CTP + Reduced thioredoxin => dCTP + Water + Oxidized thioredoxin  (cytosol)
   Genes: UMNF18_RS02515

25. adenylate kinase (dCTP)
   AMP + dCTP <=> ADP + dCDP  (cytosol)
   Genes: 1050617.5.448_17.peg

26. Cytidylate Kinase (dCMP), EC 2.7.4.13, 2.7.4.14, 2.7.4.25
   ATP + dCMP <=> ADP + dCDP  (cytosol)
   Genes: UMNF18_RS21365

27. Nucleoside-Diphosphate Kinase (ATP:dCDP), EC 2.7.4.6
   ATP + dCDP <=> ADP + dCTP  (cytosol)
   Genes: UMNF18_RS11770

28. dCTP deaminase, EC 3.5.4.13
   dCTP + Water + proton => dUTP + Ammonium  (cytosol)
   Genes: UMNF18_RS14305

29. adenylate kinase (dUTP)
   AMP + dUTP <=> ADP + dUDP  (cytosol)
   Genes: 1050617.5.448_17.peg

30. Nucleoside-Diphosphate Kinase (ATP:dUDP), EC 2.7.4.6
   ATP + dUDP <=> ADP + dUTP  (cytosol)
   Genes: UMNF18_RS11770

31. UTPcytidine 5-phosphotransferase, EC 2.7.1.48
   Cytidine + UTP => CMP + proton + UDP  (cytosol)
   Genes: UMNF18_RS14300

32. Nucleoside-Diphosphate Kinase (ATP:UDP), EC 2.7.4.6
   ATP + UDP <=> ADP + UTP  (cytosol)
   Genes: 1050617.5.3161_16.peg

33. ribonucleoside-triphosphate reductase (UTP), EC 1.17.4.2
   Reduced thioredoxin + UTP => dUTP + Water + Oxidized thioredoxin  (cytosol)
   Genes: UMNF18_RS02515

34. Uridine triphosphate:AMP phosphotransferase, EC 2.7.4.10
   AMP + UTP <=> ADP + UDP  (cytosol)
   Genes: 1050617.5.448_17.peg

35. Ribonucleoside-Diphosphate Reductase (CDP), EC 1.17.4.1
   CDP + Reduced thioredoxin => dCDP + Water + Oxidized thioredoxin  (cytosol)
   Genes: UMNF18_RS13355 or (UMNF18_RS10665 and UMNF18_RS10675 and UMNF18_RS10670) or UMNF18_RS13360

36. Deoxyguanylate Kinase (dGMP:ATP), EC 2.7.4.12, 2.7.4.13, 2.7.4.8
   ATP + dGMP <=> ADP + dGDP  (cytosol)
   Genes: UMNF18_RS03475 or UMNF18_RS05690

37. adenylate kinase (dGTP)
   AMP + dGTP <=> ADP + dGDP  (cytosol)
   Genes: 1050617.5.448_17.peg

38. Nucleoside-Diphosphate Kinase (ATP:dGDP), EC 2.7.4.6
   ATP + dGDP <=> ADP + dGTP  (cytosol)
   Genes: UMNF18_RS11770

39. Deoxyuridine Kinase (ATP:Deoxyuridine), EC 2.7.1.145, 2.7.1.21
   ATP + Deoxyuridine => ADP + dUMP + proton  (cytosol)
   Genes: UMNF18_RS18785

40. Thymidylate Synthase, EC 2.1.1.45
   dUMP + 5,10-Methylenetetrahydrofolate => 7,8-Dihydrofolate + dTMP  (cytosol)
   Genes: 1050617.5.3578_20.peg or 1050617.5.5217_20.peg

41. DTMP Kinase, EC 2.7.4.12, 2.7.4.13, 2.7.4.9
   ATP + dTMP => ADP + dTDP  (cytosol)
   Genes: UMNF18_RS20140

42. adenylate kinase (dTTP)
   AMP + dTTP <=> ADP + dTDP  (cytosol)
   Genes: 1050617.5.448_17.peg

43. Nucleoside-Diphosphate Kinase (ATP:dTDP), EC 2.7.4.6
   ATP + dTDP <=> ADP + dTTP  (cytosol)
   Genes: UMNF18_RS11770

44. Deoxyuridine Phosphorylase, EC 2.4.2.1, 2.4.2.2, 2.4.2.3, 2.4.2.4
   Deoxyuridine + hydrogenphosphate <=> 2-Deoxy-D-ribose 1-phosphate + uracil  (cytosol)
   Genes: UMNF18_RS01735

45. guanosine-5-triphosphate,3-diphosphate diphosphatase, EC 3.6.1.40
   Guanosine 3-diphosphate 5-triphosphate + Water => proton + hydrogenphosphate + Guanosine 3,5-bis(diphosphate)  (cytosol)
   Genes: UMNF18_RS05055

46. guanosine-3,5-bis(diphosphate) 3-diphosphatase, EC 3.1.7.2
   Water + Guanosine 3,5-bis(diphosphate) => GDP + Diphosphate  (cytosol)
   Genes: UMNF18_RS10115 or UMNF18_RS05680

47. Inosine hydrolase, EC 3.2.2.8
   Water + Inosine => Hypoxanthine + D-ribose  (cytosol)
   Genes: UMNF18_RS25825 or UMNF18_RS13780

48. Nucleoside-Diphosphate Kinase (ATP:GDP), EC 2.7.4.6
   ATP + GDP <=> ADP + GTP  (cytosol)
   Genes: UMNF18_RS11770

49. 5-Nucleotidase (dAMP), EC 3.1.3.5, 3.1.3.89
   dAMP(2-) + Water => 2-deoxyadenosine + hydrogenphosphate  (cytosol)
   Genes: UMNF18_RS23835

50. Deoxyadenosine Deaminase, EC 3.5.4.4
   2-deoxyadenosine + Water + proton => Deoxyinosine + Ammonium  (cytosol)
   Genes: UMNF18_RS16790

51. 5-Nucleotidase (AMP), EC 3.1.3.5
   AMP + Water => Adenosine + hydrogenphosphate  (cytosol)
   Genes: UMNF18_RS23835

52. 5-Nucleotidase (dGMP), EC 3.1.3.5, 3.1.3.89
   dGMP + Water => Deoxyguanosine + hydrogenphosphate  (cytosol)
   Genes: UMNF18_RS23835

53. Ribonucleoside-Diphosphate Reductase (ADP), EC 1.17.4.1
   ADP + Reduced thioredoxin => dADP + Water + Oxidized thioredoxin  (cytosol)
   Genes: UMNF18_RS13355 or (UMNF18_RS10675 and UMNF18_RS10670 and UMNF18_RS10665) or UMNF18_RS13360

54. adenylate kinase (dATP)
   AMP + dATP <=> ADP + dADP  (cytosol)
   Genes: 1050617.5.448_17.peg

55. guanylate kinase (GMPdATP), EC 2.7.4.8
   dATP + GMP <=> dADP + GDP  (cytosol)
   Genes: UMNF18_RS05690 or UMNF18_RS03475

56. Nucleoside-Diphosphate Kinase (ATP:dADP), EC 2.7.4.6
   ATP + dADP <=> ADP + dATP  (cytosol)
   Genes: UMNF18_RS11770

57. ATP:AMP Phosphotransferase Ec:2.7.4.11
   ATP + dAMP(2-) <=> ADP + dADP  (cytosol)
   Genes: UMNF18_RS23865

58. Ribonucleoside-Diphosphate Reductase (GDP), EC 1.17.4.1
   GDP + Reduced thioredoxin => dGDP + Water + Oxidized thioredoxin  (cytosol)
   Genes: UMNF18_RS13355 or (UMNF18_RS10665 and UMNF18_RS10675 and UMNF18_RS10670) or UMNF18_RS13360

59. Ribonucleoside-Diphosphate Reductase (UDP), EC 1.17.4.1
   Reduced thioredoxin + UDP => dUDP + Water + Oxidized thioredoxin  (cytosol)
   Genes: UMNF18_RS13355 or (UMNF18_RS10670 and UMNF18_RS10675 and UMNF18_RS10665) or UMNF18_RS13360

60. ribonucleoside-triphosphate reductase (ATP), EC 1.17.4.2
   ATP + Reduced thioredoxin => dATP + Water + Oxidized thioredoxin  (cytosol)
   Genes: UMNF18_RS02515

61. ribonucleoside-triphosphate reductase (GTP), EC 1.17.4.2
   GTP + Reduced thioredoxin => dGTP + Water + Oxidized thioredoxin  (cytosol)
   Genes: UMNF18_RS02515

62. Sulfate Adenylyltransferase, EC 2.7.7.4
   ATP + proton + sulfate => 5-adenylyl sulfate(2-) + Diphosphate  (cytosol)
   Genes: 1050617.5.3492_9.peg or 1050617.5.3493_10.peg

63. Adenylyl-Sulfate Kinase, EC 2.7.1.25
   5-adenylyl sulfate(2-) + ATP => ADP + proton + Phosphoadenosine phosphosulfate  (cytosol)
   Genes: 1050617.5.3491.peg

64. Thymidine Kinase (ATP:Thymidine), EC 2.7.1.145, 2.7.1.21
   ATP + Thymidine => ADP + dTMP + proton  (cytosol)
   Genes: UMNF18_RS18785

65. UMP Kinase, EC 2.7.4.14, 2.7.4.22, 2.7.4.4
   ATP + UMP <=> ADP + UDP  (cytosol)

66. Adenylosuccinate Synthase, EC 6.3.4.4
   L-aspartate + GTP + IMP => N6-(1,2-Dicarboxyethyl)-AMP + GDP + 2 proton + hydrogenphosphate  (cytosol)
   Genes: 1050617.5.5038.peg

67. ITPcytidine 5-phosphotransferase, EC 2.7.4.14
   Cytidine + ITP(3-) => CMP + proton + IDP(3-)  (cytosol)
   Genes: UMNF18_RS21365

68. Nucleoside-Diphosphate Kinase (ATP:IDP), EC 2.7.4.6
   ATP + IDP(3-) <=> ADP + ITP(3-)  (cytosol)
   Genes: UMNF18_RS11770

69. Guanylate Kinase (GMP:ATP), EC 2.7.4.8
   ATP + GMP <=> ADP + GDP  (cytosol)
   Genes: UMNF18_RS05690 or UMNF18_RS03475

70. GMP Reductase, EC 1.7.1.7
   GMP + 2 proton + Nicotinamide adenine dinucleotide phosphate - reduced => IMP + Nicotinamide adenine dinucleotide phosphate + Ammonium  (cytosol)
   Genes: 1050617.5.102.peg

71. IMP Dehydrogenase, EC 1.1.1.205
   Water + IMP + Nicotinamide adenine dinucleotide => proton + Nicotinamide adenine dinucleotide - reduced + Xanthosine 5-phosphate  (cytosol)
   Genes: 1050617.5.3150_19.peg

72. GMP Synthase, EC 6.3.5.2
   ATP + L-glutamine + Water + Xanthosine 5-phosphate => AMP + L-glutamate + GMP + 2 proton + Diphosphate  (cytosol)
   Genes: 1050617.5.3151_17.peg

73. 5-Nucleotidase (GMP), EC 3.1.3.5
   GMP + Water => Guanosine + hydrogenphosphate  (cytosol)
   Genes: UMNF18_RS23835

74. Guanosine ribohydrolase, EC 3.2.2.1
   Guanosine + Water => Guanine + D-ribose  (cytosol)
   Genes: UMNF18_RS13780 or UMNF18_RS25825

75. guanosine kinase, EC 2.7.1.73
   ATP + Guanosine => ADP + GMP + proton  (cytosol)
   Genes: UMNF18_RS23850

76. 5-Nucleotidase (XMP), EC 3.1.3.5
   Water + Xanthosine 5-phosphate => hydrogenphosphate + xanthosine  (cytosol)
   Genes: UMNF18_RS23835

77. Xanthosine hydrolase, EC 3.2.2.8
   Water + xanthosine => D-ribose + Xanthine  (cytosol)
   Genes: UMNF18_RS25825 or UMNF18_RS13780

Subsystem: Nucleotide interconversion